A KEGG organism pathway
Organism: Geobacillus sp. 12AMOR1 (Prokaryotes > Bacteria > Bacilli > Geobacillus) (part 2 of 7)
The steps and any description are KEGG's general ones. This genome's genes are matched to them by orthology.

Reaction sequence 7
Step 7: S-Methyl-5-thio-D-ribulose 1-phosphate <=> 2,3-Diketo-5-methylthiopentyl-1-phosphate. S-Methyl-5-thio-D-ribulose 1-phosphate <=> 2,3-Diketo-5-methylthiopentyl-1-phosphate + H2O (R07392, EC 4.2.1.109). Catalysed by methylthioribulose-1-phosphate dehydratase: mtnB (GARCT_00967).
Step 8: 2,3-Diketo-5-methylthiopentyl-1-phosphate <=> 2-Hydroxy-3-keto-5-methylthiopentenyl-1-phosphate (R07393, EC 5.3.2.5). Catalysed by 2,3-diketo-5-methylthiopentyl-1-phosphate enolase: mtnW (GARCT_00965).
Step 9: 2-Hydroxy-3-keto-5-methylthiopentenyl-1-phosphate <=> 1,2-Dihydroxy-5-(methylthio)pent-1-en-3-one. 2-Hydroxy-3-keto-5-methylthiopentenyl-1-phosphate + H2O <=> 1,2-Dihydroxy-5-(methylthio)pent-1-en-3-one + Orthophosphate (R07394, EC 3.1.3.87). Catalysed by 2-hydroxy-3-keto-5-methylthiopentenyl-1-phosphate phosphatase: mtnX (GARCT_00966).
Step 10: 1,2-Dihydroxy-5-(methylthio)pent-1-en-3-one <=> 4-Methylthio-2-oxobutanoic acid. 1,2-Dihydroxy-5-(methylthio)pent-1-en-3-one + Oxygen <=> 4-Methylthio-2-oxobutanoic acid + Formate (R07364, EC 1.13.11.54). Catalysed by 1,2-dihydroxy-3-keto-5-methylthiopentene dioxygenase: mtnD (GARCT_00968).
Step 11: 4-Methylthio-2-oxobutanoic acid => L-Methionine. L-Glutamine + 4-Methylthio-2-oxobutanoic acid <=> 2-Oxoglutaramate + L-Methionine (R12507, EC 2.6.1.117). Catalysed by L-glutamine---4-(methylsulfanyl)-2-oxobutanoate aminotransferase: dapL_2 (GARCT_00964).

Reaction sequence 8
Step 1: alpha-D-Glucose <=> alpha-D-Glucose 6-phosphate. ATP + alpha-D-Glucose <=> ADP + alpha-D-Glucose 6-phosphate (R01786, EC 2.7.1.2). Catalysed by glucokinase: glcK (GARCT_02423).
Step 2: alpha-D-Glucose 6-phosphate <=> D-Fructose 6-phosphate (R13199, EC 5.3.1.9). Catalysed by glucose-6-phosphate isomerase: pgiB_1 (GARCT_00690), pgi (GARCT_02956).
Step 3: D-Fructose 6-phosphate <=> D-Fructose 1,6-bisphosphate. ATP + D-Fructose 6-phosphate <=> ADP + D-Fructose 1,6-bisphosphate (R00756, EC 2.7.1.11). Catalysed by 6-phosphofructokinase 1: pfkA (GARCT_02795).
Step 4: D-Fructose 1,6-bisphosphate <=> Glycerone phosphate + D-Glyceraldehyde 3-phosphate (R01068, EC 4.1.2.13). Catalysed by fructose-bisphosphate aldolase, class II: fbaA (GARCT_03370).
Step 5: Glycerone phosphate <=> D-Glyceraldehyde 3-phosphate. D-Glyceraldehyde 3-phosphate <=> Glycerone phosphate (R01015, EC 5.3.1.1). Catalysed by triosephosphate isomerase (TIM): tpiA (GARCT_03084).
Step 6: D-Glyceraldehyde 3-phosphate <=> 3-Phospho-D-glyceroyl phosphate. D-Glyceraldehyde 3-phosphate + Orthophosphate + NAD+ <=> 3-Phospho-D-glyceroyl phosphate + NADH + H+ (R01061, EC 1.2.1.12, 1.2.1.59). Catalysed by glyceraldehyde 3-phosphate dehydrogenase (phosphorylating): gap (GARCT_03086); glyceraldehyde-3-phosphate dehydrogenase (NAD(P)+) (phosphorylating): gapB (GARCT_02782). Alternatively: D-Glyceraldehyde 3-phosphate + Orthophosphate + NADP+ <=> 3-Phospho-D-glyceroyl phosphate + NADPH + H+ (R01063, EC 1.2.1.59). Catalysed by glyceraldehyde-3-phosphate dehydrogenase (NAD(P)+) (phosphorylating): gapB.
Step 7: 3-Phospho-D-glyceroyl phosphate <=> 3-Phospho-D-glycerate. ATP + 3-Phospho-D-glycerate <=> ADP + 3-Phospho-D-glyceroyl phosphate (R01512, EC 2.7.2.3). Catalysed by phosphoglycerate kinase: pgk (GARCT_03085).
Step 8: 3-Phospho-D-glycerate <=> 2-Phospho-D-glycerate. 2-Phospho-D-glycerate <=> 3-Phospho-D-glycerate (R01518, EC 5.4.2.12). Catalysed by 2,3-bisphosphoglycerate-independent phosphoglycerate mutase: gpmI (GARCT_03083).
Step 9: 2-Phospho-D-glycerate <=> Phosphoenolpyruvate. 2-Phospho-D-glycerate <=> Phosphoenolpyruvate + H2O (R00658, EC 4.2.1.11). Catalysed by enolase 1/2/3: eno (GARCT_03082).
Step 10: Phosphoenolpyruvate <=> Pyruvate. ATP + Pyruvate <=> ADP + Phosphoenolpyruvate (R00200, EC 2.7.1.40). Catalysed by pyruvate kinase: pyk (GARCT_02794).

Reaction sequence 9
Step 1: 5-Phospho-alpha-D-ribose 1-diphosphate <=> 1-(5-Phospho-D-ribosyl)-ATP. 1-(5-Phospho-D-ribosyl)-ATP + Diphosphate <=> ATP + 5-Phospho-alpha-D-ribose 1-diphosphate (R01071, EC 2.4.2.17). Catalysed by ATP phosphoribosyltransferase: hisG (GARCT_03120); ATP phosphoribosyltransferase regulatory subunit: hisZ (GARCT_03121).
Step 2: 1-(5-Phospho-D-ribosyl)-ATP <=> Phosphoribosyl-AMP. 1-(5-Phospho-D-ribosyl)-ATP + H2O <=> Phosphoribosyl-AMP + Diphosphate (R04035, EC 3.6.1.31). Catalysed by phosphoribosyl-AMP cyclohydrolase / phosphoribosyl-ATP pyrophosphohydrolase: hisE (GARCT_03114).
Step 3: Phosphoribosyl-AMP <=> 5-(5-Phospho-D-ribosylaminoformimino)-1-(5-phosphoribosyl)-imidazole-4-carboxamide. Phosphoribosyl-AMP + H2O <=> 5-(5-Phospho-D-ribosylaminoformimino)-1-(5-phosphoribosyl)-imidazole-4-carboxamide (R04037, EC 3.5.4.19). Catalysed by phosphoribosyl-AMP cyclohydrolase / phosphoribosyl-ATP pyrophosphohydrolase: hisE.
Step 4: 5-(5-Phospho-D-ribosylaminoformimino)-1-(5-phosphoribosyl)-imidazole-4-carboxamide <=> N-(5'-Phospho-D-1'-ribulosylformimino)-5-amino-1-(5''-phospho-D-ribosyl)-4-imidazolecarboxamide (R04640, EC 5.3.1.16). Catalysed by phosphoribosylformimino-5-aminoimidazole carboxamide ribotide isomerase: hisA (GARCT_03116).
Step 5: N-(5'-Phospho-D-1'-ribulosylformimino)-5-amino-1-(5''-phospho-D-ribosyl)-4-imidazolecarboxamide <=> D-erythro-1-(Imidazol-4-yl)glycerol 3-phosphate. N-(5'-Phospho-D-1'-ribulosylformimino)-5-amino-1-(5''-phospho-D-ribosyl)-4-imidazolecarboxamide + L-Glutamine <=> D-erythro-1-(Imidazol-4-yl)glycerol 3-phosphate + 1-(5'-Phosphoribosyl)-5-amino-4-imidazolecarboxamide + L-Glutamate (R04558, EC 4.3.2.10). Catalysed by imidazole glycerol-phosphate synthase subunit HisF: hisF (GARCT_03115); imidazole glycerol-phosphate synthase subunit HisH: hisH1 (GARCT_03117).
Step 6: D-erythro-1-(Imidazol-4-yl)glycerol 3-phosphate <=> 3-(Imidazol-4-yl)-2-oxopropyl phosphate. D-erythro-1-(Imidazol-4-yl)glycerol 3-phosphate <=> 3-(Imidazol-4-yl)-2-oxopropyl phosphate + H2O (R03457, EC 4.2.1.19). Catalysed by imidazoleglycerol-phosphate dehydratase: hisB (GARCT_03118).
Step 7: 3-(Imidazol-4-yl)-2-oxopropyl phosphate <=> L-Histidinol phosphate. L-Histidinol phosphate + 2-Oxoglutarate <=> 3-(Imidazol-4-yl)-2-oxopropyl phosphate + L-Glutamate (R03243, EC 2.6.1.9). Catalysed by histidinol-phosphate aminotransferase: hisC (GARCT_02175).
Step 8: L-Histidinol phosphate <=> L-Histidinol. L-Histidinol phosphate + H2O <=> L-Histidinol + Orthophosphate (R03013, EC 3.1.3.15). Catalysed by histidinol-phosphatase (PHP family): hisK_1 (GARCT_02224), hisK_2 (GARCT_02830).
Step 9: L-Histidinol <=> L-Histidinal. L-Histidinol + NAD+ <=> L-Histidinal + NADH + H+ (R03012, EC 1.1.1.23). Catalysed by histidinol dehydrogenase: hisD (GARCT_03119).
Step 10: L-Histidinal <=> L-Histidine. L-Histidinal + H2O + NAD+ <=> L-Histidine + NADH + H+ (R01163, EC 1.1.1.23). Catalysed by histidinol dehydrogenase: hisD.

Reaction sequence 10
Step 1: L-Aspartate <=> 4-Phospho-L-aspartate. ATP + L-Aspartate <=> ADP + 4-Phospho-L-aspartate (R00480, EC 2.7.2.4). Catalysed by aspartate kinase: lysC (GARCT_01284), yclM (GARCT_03235).
Step 2: 4-Phospho-L-aspartate <=> L-Aspartate 4-semialdehyde. L-Aspartate 4-semialdehyde + Orthophosphate + NADP+ <=> 4-Phospho-L-aspartate + NADPH + H+ (R02291, EC 1.2.1.11). Catalysed by aspartate-semialdehyde dehydrogenase: asd (GARCT_01283).
Step 3: L-Aspartate 4-semialdehyde <=> (2S,4S)-4-Hydroxy-2,3,4,5-tetrahydrodipicolinate. L-Aspartate 4-semialdehyde + Pyruvate <=> (2S,4S)-4-Hydroxy-2,3,4,5-tetrahydrodipicolinate + H2O (R10147, EC 4.3.3.7). Catalysed by 4-hydroxy-tetrahydrodipicolinate synthase: dapA (GARCT_01285).
Step 4: (2S,4S)-4-Hydroxy-2,3,4,5-tetrahydrodipicolinate <=> 2,3,4,5-Tetrahydrodipicolinate. 2,3,4,5-Tetrahydrodipicolinate + NAD+ + H2O <=> (2S,4S)-4-Hydroxy-2,3,4,5-tetrahydrodipicolinate + NADH + H+ (R04198, EC 1.17.1.8). Catalysed by 4-hydroxy-tetrahydrodipicolinate reductase: dapB (GARCT_02161). Alternatively: 2,3,4,5-Tetrahydrodipicolinate + NADP+ + H2O <=> (2S,4S)-4-Hydroxy-2,3,4,5-tetrahydrodipicolinate + NADPH + H+ (R04199, EC 1.17.1.8). Catalysed by 4-hydroxy-tetrahydrodipicolinate reductase: dapB.
Step 5: 2,3,4,5-Tetrahydrodipicolinate <=> N-Acetyl-L-2-amino-6-oxopimelate. 2,3,4,5-Tetrahydrodipicolinate + Acetyl-CoA + H2O <=> N-Acetyl-L-2-amino-6-oxopimelate + CoA (R04364, EC 2.3.1.89). Catalysed by tetrahydrodipicolinate N-acetyltransferase: dapH_1 (GARCT_01069).
Step 6: N-Acetyl-L-2-amino-6-oxopimelate <=> N6-Acetyl-LL-2,6-diaminoheptanedioate. N6-Acetyl-LL-2,6-diaminoheptanedioate + 2-Oxoglutarate <=> N-Acetyl-L-2-amino-6-oxopimelate + L-Glutamate (R04467, EC 2.6.1.-). Catalysed by aminotransferase: patA_1 (GARCT_01056).
Step 7: N6-Acetyl-LL-2,6-diaminoheptanedioate <=> LL-2,6-Diaminoheptanedioate. N6-Acetyl-LL-2,6-diaminoheptanedioate + H2O <=> Acetate + LL-2,6-Diaminoheptanedioate (R02733, EC 3.5.1.47). Catalysed by N-acetyldiaminopimelate deacetylase: GARCT_01070.
Step 8: LL-2,6-Diaminoheptanedioate <=> meso-2,6-Diaminoheptanedioate (R02735, EC 5.1.1.7). Catalysed by diaminopimelate epimerase: dapF (GARCT_02991).
Step 9: meso-2,6-Diaminoheptanedioate <=> L-Lysine. meso-2,6-Diaminoheptanedioate <=> L-Lysine + CO2 (R00451, EC 4.1.1.20). Catalysed by diaminopimelate decarboxylase: lysA (GARCT_02275).

Reaction sequence 11
Step 1: Cob(II)yrinate a,c diamide <=> Adenosyl cobyrinate a,c diamide. 2 ATP + 2 Cob(II)yrinate a,c diamide + [Reduced NADPH---hemoprotein reductase] <=> 2 Triphosphate + 2 Adenosyl cobyrinate a,c diamide + [Oxidized NADPH---hemoprotein reductase] (R12184, EC 2.5.1.17). Catalysed by cob(I)alamin adenosyltransferase: yvqK (GARCT_02229); cob(I)alamin adenosyltransferase: btuR (GARCT_01809).
Step 2: Adenosyl cobyrinate a,c diamide <=> Adenosyl cobyrinate hexaamide. Adenosyl cobyrinate a,c diamide + 4 L-Glutamine + 4 ATP + 4 H2O <=> Adenosyl cobyrinate hexaamide + 4 L-Glutamate + 4 Orthophosphate + 4 ADP (R05225, EC 6.3.5.10). Catalysed by adenosylcobyric acid synthase: cobQ (GARCT_01813).
Step 3: Adenosyl cobyrinate hexaamide <=> Adenosyl cobinamide. ATP + Adenosyl cobyrinate hexaamide + (R)-1-Aminopropan-2-ol <=> ADP + Orthophosphate + Adenosyl cobinamide (R07302, EC 6.3.1.10). Catalysed by adenosylcobinamide-phosphate synthase: GARCT_02235.
Step 4: Adenosyl cobinamide <=> Adenosyl cobinamide phosphate. Adenosyl cobinamide + ATP <=> Adenosyl cobinamide phosphate + ADP (R05221, EC 2.7.1.156). Catalysed by adenosylcobinamide kinase / adenosylcobinamide-phosphate guanylyltransferase: GARCT_02230, cobP (GARCT_02233). Alternatively: Adenosyl cobinamide + GTP <=> Adenosyl cobinamide phosphate + GDP (R06558, EC 2.7.1.156). Catalysed by adenosylcobinamide kinase / adenosylcobinamide-phosphate guanylyltransferase: GARCT_02230, cobP.
Alternative to steps 3-4: Adenosyl cobyrinate hexaamide <=> Adenosyl cobinamide phosphate. Adenosyl cobyrinate hexaamide + D-1-Aminopropan-2-ol O-phosphate + ATP <=> Adenosyl cobinamide phosphate + ADP + Orthophosphate (R06529, EC 6.3.1.10). Catalysed by adenosylcobinamide-phosphate synthase: GARCT_02235.
Step 5: Adenosyl cobinamide phosphate <=> Adenosine-GDP-cobinamide. Adenosyl cobinamide phosphate + GTP <=> Adenosine-GDP-cobinamide + Diphosphate (R05222, EC 2.7.7.62). Catalysed by adenosylcobinamide kinase / adenosylcobinamide-phosphate guanylyltransferase: GARCT_02230, cobP.
Step 6: New starting compound: Dimethylbenzimidazole <=> N1-(5-Phospho-alpha-D-ribosyl)-5,6-dimethylbenzimidazole. Nicotinate D-ribonucleotide + Dimethylbenzimidazole <=> Nicotinate + N1-(5-Phospho-alpha-D-ribosyl)-5,6-dimethylbenzimidazole + H+ (R04148, EC 2.4.2.21). Catalysed by nicotinate-nucleotide--dimethylbenzimidazole phosphoribosyltransferase: cobT (GARCT_01811).
Step 7: N1-(5-Phospho-alpha-D-ribosyl)-5,6-dimethylbenzimidazole <=> alpha-Ribazole. N1-(5-Phospho-alpha-D-ribosyl)-5,6-dimethylbenzimidazole + H2O <=> alpha-Ribazole + Orthophosphate (R04594, EC 3.1.3.73). Catalysed by alpha-ribazole phosphatase: cobC (GARCT_02231).
Step 8: Adenosine-GDP-cobinamide + alpha-Ribazole <=> Cobamide coenzyme. Cobamide coenzyme + GMP <=> Adenosine-GDP-cobinamide + alpha-Ribazole (R05223, EC 2.7.8.26). Catalysed by adenosylcobinamide-GDP ribazoletransferase: cobS (GARCT_02232).

Reaction sequence 12
Step 1: GTP <=> 2,5-Diamino-6-(5-phospho-D-ribosylamino)pyrimidin-4(3H)-one. GTP + 4 H2O <=> Formate + 2,5-Diamino-6-(5-phospho-D-ribosylamino)pyrimidin-4(3H)-one + 2 Orthophosphate (R00425, EC 3.5.4.25). Catalysed by 3,4-dihydroxy 2-butanone 4-phosphate synthase / GTP cyclohydrolase II: ribBA (GARCT_02268).
Step 2: 2,5-Diamino-6-(5-phospho-D-ribosylamino)pyrimidin-4(3H)-one <=> 5-Amino-6-(5'-phosphoribosylamino)uracil. 2,5-Diamino-6-(5-phospho-D-ribosylamino)pyrimidin-4(3H)-one + H2O <=> 5-Amino-6-(5'-phosphoribosylamino)uracil + Ammonia (R03459, EC 3.5.4.26). Catalysed by diaminohydroxyphosphoribosylaminopyrimidine deaminase / 5-amino-6-(5-phosphoribosylamino)uracil reductase: ribD (GARCT_02270).
Step 3: 5-Amino-6-(5'-phosphoribosylamino)uracil <=> 5-Amino-6-(5'-phospho-D-ribitylamino)uracil. 5-Amino-6-(5'-phospho-D-ribitylamino)uracil + NADP+ <=> 5-Amino-6-(5'-phosphoribosylamino)uracil + NADPH + H+ (R03458, EC 1.1.1.193). Catalysed by diaminohydroxyphosphoribosylaminopyrimidine deaminase / 5-amino-6-(5-phosphoribosylamino)uracil reductase: ribD.
Step 4: 5-Amino-6-(5'-phospho-D-ribitylamino)uracil <=> 5-Amino-6-(1-D-ribitylamino)uracil. 5-Amino-6-(5'-phospho-D-ribitylamino)uracil + H2O <=> 5-Amino-6-(1-D-ribitylamino)uracil + Orthophosphate (R07280, EC 3.1.3.104). Catalysed by 5-amino-6-(5-phospho-D-ribitylamino)uracil phosphatase: yidA (GARCT_00730).
Step 5: New starting compound: D-Ribulose 5-phosphate <=> L-3,4-Dihydroxybutan-2-one 4-phosphate. D-Ribulose 5-phosphate <=> L-3,4-Dihydroxybutan-2-one 4-phosphate + Formate (R07281, EC 4.1.99.12). Catalysed by 3,4-dihydroxy 2-butanone 4-phosphate synthase / GTP cyclohydrolase II: ribBA.
Step 6: 5-Amino-6-(1-D-ribitylamino)uracil + L-3,4-Dihydroxybutan-2-one 4-phosphate <=> 6,7-Dimethyl-8-(D-ribityl)lumazine. 5-Amino-6-(1-D-ribitylamino)uracil + L-3,4-Dihydroxybutan-2-one 4-phosphate <=> 6,7-Dimethyl-8-(D-ribityl)lumazine + 2 H2O + Orthophosphate (R04457, EC 2.5.1.78). Catalysed by 6,7-dimethyl-8-ribityllumazine synthase: ribH (GARCT_02267).
Step 7: 6,7-Dimethyl-8-(D-ribityl)lumazine <=> Riboflavin. 2 6,7-Dimethyl-8-(D-ribityl)lumazine <=> Riboflavin + 5-Amino-6-(1-D-ribitylamino)uracil (R00066, EC 2.5.1.9). Catalysed by riboflavin synthase: ribE (GARCT_02269).
Step 8: Riboflavin <=> FMN. ATP + Riboflavin <=> ADP + FMN (R00549, EC 2.7.1.26). Catalysed by riboflavin kinase / FMN adenylyltransferase: ribF (GARCT_01275).
Step 9: FMN <=> FAD. ATP + FMN <=> Diphosphate + FAD (R00161, EC 2.7.7.2). Catalysed by riboflavin kinase / FMN adenylyltransferase: ribF.

Reaction sequence 13
Step 1: Oxaloacetate <=> Phosphoenolpyruvate. ATP + Oxaloacetate <=> ADP + Phosphoenolpyruvate + CO2 (R00341, EC 4.1.1.49). Catalysed by phosphoenolpyruvate carboxykinase (ATP): pckA (GARCT_02878).
Step 2: Phosphoenolpyruvate <=> 2-Phospho-D-glycerate. Reaction R00658 (eno), as in step 9 of reaction sequence 8.
Step 3: 2-Phospho-D-glycerate <=> 3-Phospho-D-glycerate. Reaction R01518 (gpmI), as in step 8 of reaction sequence 8.
Step 4: 3-Phospho-D-glycerate <=> 3-Phospho-D-glyceroyl phosphate. Reaction R01512 (pgk), as in step 7 of reaction sequence 8.
Step 5: 3-Phospho-D-glyceroyl phosphate <=> D-Glyceraldehyde 3-phosphate. Reaction R01061 (gap, gapB), as in step 6 of reaction sequence 8. Alternatively: Reaction R01063 (gapB), as in step 6 of reaction sequence 8.
Step 6: D-Glyceraldehyde 3-phosphate <=> Glycerone phosphate. Reaction R01015 (tpiA), as in step 5 of reaction sequence 8.
Step 7: Glycerone phosphate + D-Glyceraldehyde 3-phosphate <=> D-Fructose 1,6-bisphosphate. Reaction R01068 (fbaA), as in step 4 of reaction sequence 8.
Step 8: D-Fructose 1,6-bisphosphate <=> D-Fructose 6-phosphate. D-Fructose 1,6-bisphosphate + H2O <=> D-Fructose 6-phosphate + Orthophosphate (R00762, EC 3.1.3.11). Catalysed by fructose-1,6-bisphosphatase II: glpX (GARCT_03367).

Reaction sequence 14
Step 1: Chorismate <=> Isochorismate (R01717, EC 5.4.4.2). Catalysed by menaquinone-specific isochorismate synthase: pchA (GARCT_02905).
Step 2: Isochorismate <=> 2-Succinyl-5-enolpyruvyl-6-hydroxy-3-cyclohexene-1-carboxylate. Isochorismate + 2-Oxoglutarate <=> 2-Succinyl-5-enolpyruvyl-6-hydroxy-3-cyclohexene-1-carboxylate + CO2 (R08165, EC 2.2.1.9). Catalysed by 2-succinyl-5-enolpyruvyl-6-hydroxy-3-cyclohexene-1-carboxylate synthase: menD (GARCT_02904).
Step 3: 2-Succinyl-5-enolpyruvyl-6-hydroxy-3-cyclohexene-1-carboxylate <=> (1R,6R)-6-Hydroxy-2-succinylcyclohexa-2,4-diene-1-carboxylate. 2-Succinyl-5-enolpyruvyl-6-hydroxy-3-cyclohexene-1-carboxylate <=> (1R,6R)-6-Hydroxy-2-succinylcyclohexa-2,4-diene-1-carboxylate + Pyruvate (R08166, EC 4.2.99.20). Catalysed by 2-succinyl-6-hydroxy-2,4-cyclohexadiene-1-carboxylate synthase: GARCT_02903.
Step 4: (1R,6R)-6-Hydroxy-2-succinylcyclohexa-2,4-diene-1-carboxylate <=> 2-Succinylbenzoate. 2-Succinylbenzoate + H2O <=> (1R,6R)-6-Hydroxy-2-succinylcyclohexa-2,4-diene-1-carboxylate (R04031, EC 4.2.1.113). Catalysed by o-succinylbenzoate synthase: menC (GARCT_00941).
Step 5: 2-Succinylbenzoate <=> 2-Succinylbenzoyl-CoA. ATP + 2-Succinylbenzoate + CoA <=> AMP + Diphosphate + 2-Succinylbenzoyl-CoA (R04030, EC 6.2.1.26). Catalysed by o-succinylbenzoate---CoA ligase: GARCT_02901.
Step 6: 2-Succinylbenzoyl-CoA <=> 1,4-Dihydroxy-2-naphthoyl-CoA. 2-Succinylbenzoyl-CoA <=> 1,4-Dihydroxy-2-naphthoyl-CoA + H2O (R07263, EC 4.1.3.36). Catalysed by naphthoate synthase: menB (GARCT_02902).
Step 7: 1,4-Dihydroxy-2-naphthoyl-CoA <=> 1,4-Dihydroxy-2-naphthoate. 1,4-Dihydroxy-2-naphthoyl-CoA + H2O <=> 1,4-Dihydroxy-2-naphthoate + CoA (R07262, EC 3.1.2.28). Catalysed by 1,4-dihydroxy-2-naphthoyl-CoA hydrolase: GARCT_01572.
Step 8: 1,4-Dihydroxy-2-naphthoate + all-trans-Polyprenyl diphosphate <=> Demethylmenaquinol. all-trans-Polyprenyl diphosphate + 1,4-Dihydroxy-2-naphthoate <=> Demethylmenaquinol + Diphosphate + CO2 (R10757, EC 2.5.1.74). Catalysed by 1,4-dihydroxy-2-naphthoate polyprenyltransferase: menA (GARCT_02906).
Step 9: Demethylmenaquinol <=> Menaquinol. Demethylmenaquinol + S-Adenosyl-L-methionine <=> Menaquinol + S-Adenosyl-L-homocysteine (R09736, EC 2.1.1.163). Catalysed by demethylmenaquinone methyltransferase / 2-methoxy-6-polyprenyl-1,4-benzoquinol methylase: ubiE (GARCT_02188).

Reaction sequence 15 (genes listed for only part of it)
Step 1: L-Aspartate <=> 4-Phospho-L-aspartate. Reaction R00480 (lysC, yclM), as in step 1 of reaction sequence 10.
Step 2: 4-Phospho-L-aspartate <=> L-Aspartate 4-semialdehyde. Reaction R02291 (asd), as in step 2 of reaction sequence 10.
Step 3: L-Aspartate 4-semialdehyde <=> L-Homoserine. L-Homoserine + NAD+ <=> L-Aspartate 4-semialdehyde + NADH + H+ (R01773, EC 1.1.1.3). Catalysed by homoserine dehydrogenase: hom (GARCT_02998). Alternatively: L-Homoserine + NADP+ <=> L-Aspartate 4-semialdehyde + NADPH + H+ (R01775, EC 1.1.1.3). Catalysed by homoserine dehydrogenase: hom.
Step 4: L-Homoserine <=> O-Succinyl-L-homoserine. Succinyl-CoA + L-Homoserine <=> CoA + O-Succinyl-L-homoserine (R01777, EC 2.3.1.46). Catalysed by homoserine O-succinyltransferase/O-acetyltransferase: metA (GARCT_01806).
Step 5: O-Succinyl-L-homoserine <=> L-Cystathionine. O-Succinyl-L-homoserine + L-Cysteine <=> L-Cystathionine + Succinate (R03260, EC 2.5.1.48). Catalysed by cystathionine gamma-synthase: metI (GARCT_00841).
Step 6: From the product of step 3: L-Homoserine <=> O-Phospho-L-homoserine. ATP + L-Homoserine <=> ADP + O-Phospho-L-homoserine (R01771, EC 2.7.1.39). Catalysed by homoserine kinase: thrB_2 (GARCT_02996).
Step 7: O-Phospho-L-homoserine <=> L-Cystathionine. Reaction R13363. No gene is listed for this step.
Step 8: L-Cystathionine <=> L-Homocysteine. L-Cystathionine + H2O <=> L-Homocysteine + Ammonia + Pyruvate (R01286, EC 4.4.1.13). Catalysed by cysteine-S-conjugate beta-lyase: metC (GARCT_00842); cysteine-S-conjugate beta-lyase: patB (GARCT_02963).
Step 9: L-Homocysteine <=> L-Methionine. 5-Methyltetrahydrofolate + L-Homocysteine <=> Tetrahydrofolate + L-Methionine (R00946, EC 2.1.1.13). Catalysed by 5-methyltetrahydrofolate--homocysteine methyltransferase: metH (GARCT_00712); methionine synthase / methylenetetrahydrofolate reductase (NADH): yitJ (GARCT_00713).

Reaction sequence 16
Step 1: L-Glutamyl-tRNA(Glu) <=> (S)-4-Amino-5-oxopentanoate. L-Glutamyl-tRNA(Glu) + NADPH + H+ <=> (S)-4-Amino-5-oxopentanoate + tRNA(Glu) + NADP+ (R04109, EC 1.2.1.70). Catalysed by glutamyl-tRNA reductase: hemA (GARCT_02690).
Step 2: (S)-4-Amino-5-oxopentanoate <=> 5-Aminolevulinate. 5-Aminolevulinate <=> (S)-4-Amino-5-oxopentanoate (R02272, EC 5.4.3.8). Catalysed by glutamate-1-semialdehyde 2,1-aminomutase: hemL1 (GARCT_00517), hemL (GARCT_02685).
Step 3: 5-Aminolevulinate <=> Porphobilinogen. 2 5-Aminolevulinate <=> Porphobilinogen + 2 H2O (R00036, EC 4.2.1.24). Catalysed by porphobilinogen synthase: hemB (GARCT_02686).
Step 4: Porphobilinogen <=> Hydroxymethylbilane. 4 Porphobilinogen + H2O <=> Hydroxymethylbilane + 4 Ammonia (R00084, EC 2.5.1.61). Catalysed by hydroxymethylbilane synthase: hemC (GARCT_02688).
Step 5: Hydroxymethylbilane <=> Uroporphyrinogen III. Hydroxymethylbilane <=> Uroporphyrinogen III + H2O (R03165, EC 4.2.1.75). Catalysed by uroporphyrinogen-III synthase: GARCT_01852, hemD (GARCT_02687).
Step 6: Uroporphyrinogen III <=> Coproporphyrinogen III. Uroporphyrinogen III <=> Coproporphyrinogen III + 4 CO2 (R03197, EC 4.1.1.37). Catalysed by uroporphyrinogen decarboxylase: hemE (GARCT_00639).
Step 7: Coproporphyrinogen III <=> Coproporphyrin III. Coproporphyrinogen III + 3 Oxygen <=> Coproporphyrin III + 3 Hydrogen peroxide (R04178, EC 1.3.3.15). Catalysed by protoporphyrinogen/coproporphyrinogen III oxidase: hemY (GARCT_00641).
Step 8: Coproporphyrin III <=> Fe-coproporphyrin III. Fe-coproporphyrin III + 2 H+ <=> Coproporphyrin III + Fe2+ (R11329, EC 4.99.1.9). Catalysed by protoporphyrin/coproporphyrin ferrochelatase: hemH1 (GARCT_00640).
Step 9: Fe-coproporphyrin III <=> Heme. Fe-coproporphyrin III + 2 Hydrogen peroxide <=> Heme + 2 CO2 + 4 H2O (R11522, EC 1.3.98.5). Catalysed by hydrogen peroxide-dependent heme synthase: GARCT_03400.

Reaction sequence 17
Step 1: ADP <=> dADP. dADP + Thioredoxin disulfide + H2O <=> Thioredoxin + ADP (R02017, EC 1.17.4.1). Catalysed by ribonucleoside-diphosphate reductase alpha chain: nrdE (GARCT_00925), nrdZ (GARCT_02399); ribonucleoside-diphosphate reductase beta chain: nrdB (GARCT_00926).
Step 2: dADP <=> dATP. ATP + dADP <=> ADP + dATP (R01137, EC 2.7.4.6). Catalysed by nucleoside-diphosphate kinase: ndk (GARCT_02186).
Step 3: New starting compound: GDP <=> dGDP. dGDP + Thioredoxin disulfide + H2O <=> GDP + Thioredoxin (R02019, EC 1.17.4.1). Catalysed by ribonucleoside-diphosphate reductase alpha chain: nrdE, nrdZ; ribonucleoside-diphosphate reductase beta chain: nrdB.
Step 4: dGDP <=> dGTP. ATP + dGDP <=> ADP + dGTP (R01857, EC 2.7.4.6). Catalysed by nucleoside-diphosphate kinase: ndk.
Step 5: New starting compound: CDP <=> dCDP. dCDP + Thioredoxin disulfide + H2O <=> Thioredoxin + CDP (R02024, EC 1.17.4.1). Catalysed by ribonucleoside-diphosphate reductase alpha chain: nrdE, nrdZ; ribonucleoside-diphosphate reductase beta chain: nrdB.
Step 6: dCDP <=> dCTP. ATP + dCDP <=> ADP + dCTP (R02326, EC 2.7.4.6). Catalysed by nucleoside-diphosphate kinase: ndk.
Step 7: New starting compound: UDP <=> dUDP. dUDP + Thioredoxin disulfide + H2O <=> Thioredoxin + UDP (R02018, EC 1.17.4.1). Catalysed by ribonucleoside-diphosphate reductase alpha chain: nrdE, nrdZ; ribonucleoside-diphosphate reductase beta chain: nrdB.
Step 8: dUDP <=> dUTP. ATP + dUDP <=> ADP + dUTP (R02331, EC 2.7.4.6). Catalysed by nucleoside-diphosphate kinase: ndk.

Reaction sequence 18
Step 1: L-Glutamyl-tRNA(Glu) <=> (S)-4-Amino-5-oxopentanoate. Reaction R04109 (hemA), as in step 1 of reaction sequence 16.
Step 2: (S)-4-Amino-5-oxopentanoate <=> 5-Aminolevulinate. Reaction R02272 (hemL1, hemL), as in step 2 of reaction sequence 16.
Step 3: 5-Aminolevulinate <=> Porphobilinogen. Reaction R00036 (hemB), as in step 3 of reaction sequence 16.
Step 4: Porphobilinogen <=> Hydroxymethylbilane. Reaction R00084 (hemC), as in step 4 of reaction sequence 16.
Step 5: Hydroxymethylbilane <=> Uroporphyrinogen III. Reaction R03165 (GARCT_01852, hemD), as in step 5 of reaction sequence 16.
Step 6: Uroporphyrinogen III <=> Precorrin 2. 2 S-Adenosyl-L-methionine + Uroporphyrinogen III <=> 2 S-Adenosyl-L-homocysteine + Precorrin 2 (R03194, EC 2.1.1.107). Catalysed by uroporphyrin-III C-methyltransferase: sumT_1 (GARCT_00450), sumT_2 (GARCT_01810).
Step 7: Precorrin 2 <=> Sirohydrochlorin. Precorrin 2 + NAD+ <=> Sirohydrochlorin + NADH + H+ (R03947, EC 1.3.1.76). Catalysed by precorrin-2 dehydrogenase: sirC (GARCT_00444).
Step 8: Sirohydrochlorin <=> Siroheme. Siroheme + 2 H+ <=> Fe2+ + Sirohydrochlorin (R02864, EC 4.99.1.4). Catalysed by sirohydrochlorin ferrochelatase: sirB (GARCT_00449).

Reaction sequence 19
Step 1: GTP <=> Formamidopyrimidine nucleoside triphosphate. Reaction R00428 (folE), as in step 1 of reaction sequence 4.
Step 2: Formamidopyrimidine nucleoside triphosphate <=> 2,5-Diaminopyrimidine nucleoside triphosphate. Reaction R05046 (folE), as in step 2 of reaction sequence 4.
Step 3: 2,5-Diaminopyrimidine nucleoside triphosphate <=> 2,5-Diamino-6-(5'-triphosphoryl-3',4'-trihydroxy-2'-oxopentyl)-amino-4-oxopyrimidine. Reaction R05048 (folE), as in step 3 of reaction sequence 4.
Step 4: 2,5-Diamino-6-(5'-triphosphoryl-3',4'-trihydroxy-2'-oxopentyl)-amino-4-oxopyrimidine <=> 7,8-Dihydroneopterin 3'-triphosphate. Reaction R04639 (folE), as in step 4 of reaction sequence 4.
Step 5: 7,8-Dihydroneopterin 3'-triphosphate <=> 6-Carboxy-5,6,7,8-tetrahydropterin. 7,8-Dihydroneopterin 3'-triphosphate + H2O <=> 6-Carboxy-5,6,7,8-tetrahydropterin + Acetaldehyde + Triphosphate (R09959, EC 4.1.2.50). Catalysed by 6-pyruvoyltetrahydropterin/6-carboxytetrahydropterin synthase: queD (GARCT_00987).
Step 6: 6-Carboxy-5,6,7,8-tetrahydropterin <=> 7-Carboxy-7-carbaguanine. 6-Carboxy-5,6,7,8-tetrahydropterin <=> 7-Carboxy-7-carbaguanine + Ammonia (R10002, EC 4.3.99.3). Catalysed by 7-carboxy-7-deazaguanine synthase: queE_2 (GARCT_00988).
Step 7: 7-Carboxy-7-carbaguanine <=> 7-Cyano-7-carbaguanine. 2 ATP + Ammonia + 7-Carboxy-7-carbaguanine <=> 2 AMP + 2 Diphosphate + 7-Cyano-7-carbaguanine (R09978, EC 6.3.4.20). Catalysed by 7-cyano-7-deazaguanine synthase: queC (GARCT_00986).
Step 8: 7-Cyano-7-carbaguanine <=> 7-Aminomethyl-7-carbaguanine. 7-Aminomethyl-7-carbaguanine + 2 NADP+ <=> 7-Cyano-7-carbaguanine + 2 NADPH + 2 H+ (R07605, EC 1.7.1.13). Catalysed by 7-cyano-7-deazaguanine reductase: queF (GARCT_00989).

Reaction sequence 20
Step 1: Phosphoenolpyruvate + D-Erythrose 4-phosphate <=> 2-Dehydro-3-deoxy-D-arabino-heptonate 7-phosphate. Phosphoenolpyruvate + D-Erythrose 4-phosphate + H2O <=> 2-Dehydro-3-deoxy-D-arabino-heptonate 7-phosphate + Orthophosphate (R01826, EC 2.5.1.54). Catalysed by 3-deoxy-7-phosphoheptulonate synthase / chorismate mutase: aroF_2 (GARCT_02841).
Step 2: 2-Dehydro-3-deoxy-D-arabino-heptonate 7-phosphate <=> 3-Dehydroquinate. 2-Dehydro-3-deoxy-D-arabino-heptonate 7-phosphate <=> 3-Dehydroquinate + Orthophosphate (R03083, EC 4.2.3.4). Catalysed by 3-dehydroquinate synthase: aroB (GARCT_02183).
Step 3: 3-Dehydroquinate <=> 3-Dehydroshikimate. 3-Dehydroquinate <=> 3-Dehydroshikimate + H2O (R03084, EC 4.2.1.10). Catalysed by 3-dehydroquinate dehydratase I: aroD (GARCT_01969).
Step 4: 3-Dehydroshikimate <=> Shikimate. Shikimate + NADP+ <=> 3-Dehydroshikimate + NADPH + H+ (R02413, EC 1.1.1.25). Catalysed by shikimate dehydrogenase: aroE (GARCT_02517).
Step 5: Shikimate <=> Shikimate 3-phosphate. ATP + Shikimate <=> ADP + Shikimate 3-phosphate (R02412, EC 2.7.1.71). Catalysed by shikimate kinase: aroK (GARCT_01966).
Step 6: Shikimate 3-phosphate <=> 5-O-(1-Carboxyvinyl)-3-phosphoshikimate. Phosphoenolpyruvate + Shikimate 3-phosphate <=> Orthophosphate + 5-O-(1-Carboxyvinyl)-3-phosphoshikimate (R03460, EC 2.5.1.19). Catalysed by 3-phosphoshikimate 1-carboxyvinyltransferase: aroA1 (GARCT_02173).
Step 7: 5-O-(1-Carboxyvinyl)-3-phosphoshikimate <=> Chorismate. 5-O-(1-Carboxyvinyl)-3-phosphoshikimate <=> Chorismate + Orthophosphate (R01714, EC 4.2.3.5). Catalysed by chorismate synthase: aroF_1 (GARCT_02184).

Reaction sequence 21
Step 1: D-Fructose 6-phosphate <=> D-Glucosamine 6-phosphate. L-Glutamine + D-Fructose 6-phosphate <=> L-Glutamate + D-Glucosamine 6-phosphate (R00768, EC 2.6.1.16). Catalysed by glutamine---fructose-6-phosphate transaminase (isomerizing): glmS (GARCT_00190).
Step 2: D-Glucosamine 6-phosphate <=> alpha-D-Glucosamine 1-phosphate. alpha-D-Glucosamine 1-phosphate <=> D-Glucosamine 6-phosphate (R02060, EC 5.4.2.10). Catalysed by phosphoglucosamine mutase: glmM (GARCT_00189).
Step 3: alpha-D-Glucosamine 1-phosphate <=> N-Acetyl-alpha-D-glucosamine 1-phosphate. Acetyl-CoA + alpha-D-Glucosamine 1-phosphate <=> CoA + N-Acetyl-alpha-D-glucosamine 1-phosphate (R05332, EC 2.3.1.157). Catalysed by bifunctional UDP-N-acetylglucosamine pyrophosphorylase / glucosamine-1-phosphate N-acetyltransferase: glmU (GARCT_00053).
Step 4: N-Acetyl-alpha-D-glucosamine 1-phosphate <=> UDP-N-acetyl-alpha-D-glucosamine. UTP + N-Acetyl-alpha-D-glucosamine 1-phosphate <=> Diphosphate + UDP-N-acetyl-alpha-D-glucosamine (R00416, EC 2.7.7.23). Catalysed by bifunctional UDP-N-acetylglucosamine pyrophosphorylase / glucosamine-1-phosphate N-acetyltransferase: glmU.
Step 5: UDP-N-acetyl-alpha-D-glucosamine <=> UDP-N-acetyl-3-(1-carboxyvinyl)-D-glucosamine. Phosphoenolpyruvate + UDP-N-acetyl-alpha-D-glucosamine <=> UDP-N-acetyl-3-(1-carboxyvinyl)-D-glucosamine + Orthophosphate (R00660, EC 2.5.1.7). Catalysed by UDP-N-acetylglucosamine 1-carboxyvinyltransferase: murAA (GARCT_03338), murAB (GARCT_03368).

Name of this pathway: Metabolic pathways - Geobacillus sp. 12AMOR1
KEGG pathway gea01100
